Path2Models BMID000000142405: Streptomycin biosynthesis
Organism: Anabaena cylindrica (strain ATCC 27899 / PCC 7122)
5 reactions and 9 genes.
The model assigns no subsystems; reactions are grouped by the KEGG pathway of their KEGG reaction, so a group may be only a fragment of its pathway. Arrows are two-way because the pipeline did not curate directions.

1. ATP:D-glucose 6-phosphotransferase, EC 2.7.1.1, 2.7.1.2
   H(+) + beta-D-glucose 6-phosphate(2-) + ADP <=> ATP + D-glucopyranose  (intracellular)
   Genes: Anacy_1108 or Anacy_1455 or Anacy_1473

2. 1D-myo-Inositol 3-phosphate phosphohydrolase, EC 3.1.3.25
   H2O + 1D-myo-inositol 3-phosphate(2-) <=> myo-inositol + phosphate  (intracellular)
   Genes: Anacy_0369 or Anacy_4891

3. dTDP-6-deoxy-L-talose:NADP+ 4-oxidoreductase, EC 1.1.1.133, 1.1.1.134
   H(+) + dTDP-4-dehydro-6-deoxy-L-mannose(2-) + NADPH <=> NADP(+) + dTDP-6-deoxy-beta-L-mannose  (intracellular)
   Genes: Anacy_1935

4. dTDP-4-dehydro-6-deoxy-D-glucose 3,5-epimerase, EC 5.1.3.13
   dTDP-4-dehydro-6-deoxy-L-mannose(2-) <=> dTDP-4-dehydro-6-deoxy-alpha-D-glucose  (intracellular)
   Genes: Anacy_0287

5. dTDPglucose 4,6-hydro-lyase, EC 4.2.1.46
   H2O + dTDP-4-dehydro-6-deoxy-alpha-D-glucose <=> dTDP-alpha-D-glucose  (intracellular)
   Genes: Anacy_2845 or Anacy_3766